bin_2_unicycler (gzampieri/coco_paper): Respiratory chain
Organism: an organism or community that the file does not name
3 reactions and 1 gene.
The model file names no subsystems; reactions are grouped by the subsystem or pathway that their identifiers have in BiGG, VMH, KEGG or MetaCyc, so a group may be only a fragment of its pathway.

1. BC10 new (BC10_new)
   2 H+ [cytosol] + 2 Ferricytochrome c-553 [cytosol] + Menaquinol 6 [cytosol] => 4 H+ [extracellular space] + Menaquinone 6 [cytosol] + 2 Ferrocytochrome c-553 [cytosol]
   Genes: bin_2_unicycler__29_15

2. CYOO HP (CYOO_HP)
   5.98 H+ [cytosol] + O2 [cytosol] + 4 Ferrocytochrome c-553 [cytosol] => 1.99 H2O [cytosol] + 0.005 Superoxide anion [cytosol] + 2 H+ [extracellular space] + 4 Ferricytochrome c-553 [cytosol]
   Genes: bin_2_unicycler__29_15

3. LDH D1 (LDH_D1)
   D-Lactate + Menaquinone 6 => Pyruvate + Menaquinol 6  (cytosol)